soybeangeorge (diCenzo-Lab/011_2023_Soybean_FBA): brassinosteroid biosynthesis II
Organism: an organism or community that the file does not name
12 reactions and 15 genes.
The model file names no subsystems; reactions are grouped by the subsystem or pathway that their identifiers have in BiGG, VMH, KEGG or MetaCyc, so a group may be only a fragment of its pathway.

1. 3-oxosteroid Delta5-Delta4-isomerase
   campesterol => campest-4-en-3β-ol  (cytosol)

2. 3beta-hydroxy-Delta5-steroid:NAD+ 3-oxidoreductase
   NAD c + campest-4-en-3β-ol => H+ + NADH + campest-4-en-3-one  (cytosol)

3. Campest-4-en-3-one,NADPH:brassinosteroid C22alpha-hydroxylase
   H+ + NADPH + oxygen + campest-4-en-3-one => NADP+ + H2O + (22α)-hydroxy-campest-4-en-3-one  (cytosol)
   Genes: GN7V-44370 or GN7V-53160 or GN7V-60982 or GN7V-61720 or GN7V-61889

4. 22alpha-hydroxy-campest-4-en-3-one,NADPH:oxygen oxidoreductase (C-23-hydroxylating)
   H+ + NADPH + oxygen + (22α)-hydroxy-campest-4-en-3-one => NADP+ + H2O + (22R,23R)-22,23-dihydroxy-campest-4-en-3-one  (cytosol)
   Genes: GN7V-41130 or GN7V-44176 or GN7V-47080 or GN7V-50115 or GN7V-54423 or GN7V-58475 or GN7V-58974 or GN7V-62124

5. 22alpha-Hydroxy-campest-4-en-3-one,NADPH:steroid 5alpha-reductase
   H+ + NADPH + (22α)-hydroxy-campest-4-en-3-one => NADP+ + (22S,24R)-22-hydroxy-5α-ergostan-3-one  (cytosol)
   Genes: GN7V-44730 or GN7V-57574

6. rxn11687
   H+ + NADPH + oxygen + (22S,24R)-22-hydroxy-5α-ergostan-3-one => NADP+ + H2O + 3-dehydro-6-deoxoteasterone  (cytosol)
   Genes: GN7V-41130 or GN7V-44176 or GN7V-47080 or GN7V-50115 or GN7V-54423 or GN7V-58475 or GN7V-58974 or GN7V-62124

7. Campest-4-en-3-one,NADPH:steroid 5alpha-reductase
   H+ + NADPH + campest-4-en-3-one => NADP+ + (5α)-campestan-3-one  (cytosol)
   Genes: GN7V-44730 or GN7V-57574

8. 5alpha-Campestan-3-one,NADPH:brassinosteroid C22alpha-hydroxylase
   H+ + NADPH + oxygen + (5α)-campestan-3-one => NADP+ + H2O + (22S,24R)-22-hydroxy-5α-ergostan-3-one  (cytosol)
   Genes: GN7V-44370 or GN7V-53160 or GN7V-60982 or GN7V-61720 or GN7V-61889

9. 22alpha-hydroxy-campesterol,NADPH:oxygen oxidoreductase (C-23-hydroxylating)
   H+ + NADPH + oxygen + (22α)-hydroxy-campesterol => NADP+ + H2O + (22R,23R)-22,23-dihydroxycampesterol  (cytosol)
   Genes: GN7V-41130 or GN7V-44176 or GN7V-47080 or GN7V-50115 or GN7V-54423 or GN7V-58475 or GN7V-58974 or GN7V-62124

10. rxn11688
   H+ + NADPH + oxygen + 3-epi-6-deoxocathasterone => NADP+ + H2O + 6-deoxotyphasterol  (cytosol)
   Genes: GN7V-41130 or GN7V-44176 or GN7V-47080 or GN7V-50115 or GN7V-54423 or GN7V-58475 or GN7V-58974 or GN7V-62124

11. Campesterol,NADPH:brassinosteroid C22alpha-hydroxylase
   H+ + NADPH + oxygen + campesterol => NADP+ + H2O + (22α)-hydroxy-campesterol  (cytosol)
   Genes: GN7V-44370 or GN7V-53160 or GN7V-60982 or GN7V-61720 or GN7V-61889

12. Campesterol,NADPH:brassinosteroid C22alpha-hydroxylase
   H+ + NADPH + oxygen + campestanol => NADP+ + H2O + 6-deoxocathasterone  (cytosol)
   Genes: GN7V-44370 or GN7V-53160 or GN7V-60982 or GN7V-61720 or GN7V-61889

Genes: GN7V-41130, GN7V-44176, GN7V-47080, GN7V-50115, GN7V-54423, GN7V-58475, GN7V-58974, GN7V-62124, GN7V-44370, GN7V-53160, GN7V-60982, GN7V-61720, GN7V-61889, GN7V-44730, GN7V-57574